# Propanoate metabolism - Bacillus amyloliquefaciens DSM 7
KEGG pathway bao00640
Organism: Bacillus amyloliquefaciens DSM 7 (Prokaryotes > Bacteria > Bacilli > Bacillus)
Projected from a reference pathway through KEGG orthologs, so not all of it need apply to this organism.
Class: Metabolism > Carbohydrate metabolism

## Reactions
* 3-Oxopropanoate => Acetyl-CoA. 3-Oxopropanoate + CoA + NAD+ <=> Acetyl-CoA + CO2 + NADH + H+ (R00705, EC 1.2.1.18, 1.2.1.27). Catalysed by malonate-semialdehyde dehydrogenase (acetylating) / methylmalonate-semialdehyde dehydrogenase: mmsA (BAMF_3788).
* 3-Oxopropanoate => Acetyl-CoA. 3-Oxopropanoate + CoA + NADP+ <=> Acetyl-CoA + CO2 + NADPH + H+ (R00706, EC 1.2.1.18). Catalysed by malonate-semialdehyde dehydrogenase (acetylating) / methylmalonate-semialdehyde dehydrogenase: mmsA.
* Propanoyl-CoA => (S)-Methylmalonyl-CoA. ATP + Propanoyl-CoA + HCO3- <=> ADP + Orthophosphate + (S)-Methylmalonyl-CoA (R01859, EC 6.4.1.3). Catalysed by propionyl-CoA carboxylase beta subunit: yqjD (BAMF_2291).
* (S)-Methylmalonyl-CoA <=> (R)-Methylmalonyl-CoA. (R)-Methylmalonyl-CoA <=> (S)-Methylmalonyl-CoA (R02765, EC 5.1.99.1). Catalysed by methylmalonyl-CoA/ethylmalonyl-CoA epimerase: yqjC (BAMF_2292).
* Oxaloacetate + Propanoyl-CoA <=> 2-Methylcitrate. 2-Methylcitrate + CoA <=> Propanoyl-CoA + Oxaloacetate + H2O (R00931, EC 2.3.3.5). Catalysed by 2-methylcitrate synthase: citZ (BAMF_2717).
* 2-Methylcitrate => (Z)-But-2-ene-1,2,3-tricarboxylate. 2-Methylcitrate <=> (Z)-But-2-ene-1,2,3-tricarboxylate + H2O (R04424, EC 4.2.1.79). Catalysed by 2-methylcitrate dehydratase: prpD (BAMF_2310).
* (Z)-But-2-ene-1,2,3-tricarboxylate <=> (2S,3R)-3-Hydroxybutane-1,2,3-tricarboxylate. (2S,3R)-3-Hydroxybutane-1,2,3-tricarboxylate <=> (Z)-But-2-ene-1,2,3-tricarboxylate + H2O (R04425, EC 4.2.1.99). Catalysed by aconitate hydratase A / 2-methylisocitrate dehydratase: citB (BAMF_1886).
* (2S,3R)-3-Hydroxybutane-1,2,3-tricarboxylate <=> Succinate. (2S,3R)-3-Hydroxybutane-1,2,3-tricarboxylate <=> Pyruvate + Succinate (R00409, EC 4.1.3.30). Catalysed by methylisocitrate lyase: prpB (BAMF_2309).
* Propanoyl-CoA <=> Propionyladenylate. Propionyladenylate + CoA <=> AMP + Propanoyl-CoA (R00926, EC 6.2.1.1). Catalysed by acetyl-CoA synthetase: ytcI (BAMF_2748), acsA (BAMF_2768).
* Propionyladenylate <=> Propanoate. ATP + Propanoate <=> Diphosphate + Propionyladenylate (R01354, EC 6.2.1.1). Catalysed by acetyl-CoA synthetase: ytcI, acsA.
* Propanoyl phosphate <=> Propanoyl-CoA. Propanoyl-CoA + Orthophosphate <=> Propanoyl phosphate + CoA (R00921, EC 2.3.1.8). Catalysed by phosphate acetyltransferase: pta (BAMF_3598).
* Thiamin diphosphate + 2-Oxobutanoate => 2-(alpha-Hydroxypropyl)thiamine diphosphate. 2-Oxobutanoate + Thiamin diphosphate <=> 2-(alpha-Hydroxypropyl)thiamine diphosphate + CO2 (R10996, EC 1.2.4.4). Catalysed by 2-oxoisovalerate dehydrogenase E1 component subunit alpha: bkdAA (BAMF_2302); 2-oxoisovalerate dehydrogenase E1 component subunit beta: bkdAB (BAMF_2301).
* 2-(alpha-Hydroxypropyl)thiamine diphosphate + Enzyme N6-(lipoyl)lysine <=> Enzyme N6-(S-propyldihydrolipoyl)lysine + Thiamin diphosphate (R10997, EC 1.2.4.4). Catalysed by 2-oxoisovalerate dehydrogenase E1 component subunit alpha: bkdAA; 2-oxoisovalerate dehydrogenase E1 component subunit beta: bkdAB.
* Enzyme N6-(S-propyldihydrolipoyl)lysine => Enzyme N6-(dihydrolipoyl)lysine + Propanoyl-CoA. Propanoyl-CoA + Enzyme N6-(dihydrolipoyl)lysine <=> CoA + Enzyme N6-(S-propyldihydrolipoyl)lysine (R10998, EC 2.3.1.168). Catalysed by 2-oxoisovalerate dehydrogenase E2 component (dihydrolipoyl transacylase): bkdB (BAMF_2300).
* Enzyme N6-(dihydrolipoyl)lysine => Enzyme N6-(lipoyl)lysine. Enzyme N6-(dihydrolipoyl)lysine + NAD+ <=> Enzyme N6-(lipoyl)lysine + NADH + H+ (R07618, EC 1.8.1.4). Catalysed by dihydrolipoyl dehydrogenase: acoL (BAMF_0784), pdhD (BAMF_1536), lpdV (BAMF_2303).
* Propanoate <=> Propanoyl phosphate. ATP + Propanoate <=> ADP + Propanoyl phosphate (R01353, EC 2.7.2.1). Catalysed by acetate kinase: ackA (BAMF_2739).
* Propenoyl-CoA => Propanoyl-CoA. Propanoyl-CoA + NADP+ <=> Propenoyl-CoA + NADPH + H+ (R00919, EC 1.3.1.-). Catalysed by acrylyl-CoA reductase (NADPH): yhfP (BAMF_0525).
* beta-Alanine <=> 3-Oxopropanoate. beta-Alanine + 2-Oxoglutarate <=> 3-Oxopropanoate + L-Glutamate (R00908, EC 2.6.1.19). Catalysed by 4-aminobutyrate aminotransferase / (S)-3-amino-2-methylpropionate transaminase / 5-aminovalerate transaminase: gabT (BAMF_0358).
* Acetyl-CoA => Malonyl-CoA. ATP + Acetyl-CoA + HCO3- <=> ADP + Orthophosphate + Malonyl-CoA (R00742, EC 6.4.1.2). Catalysed by acetyl-CoA carboxylase, biotin carboxylase subunit: yngHA (BAMF_1932), accC (BAMF_2338); acetyl-CoA carboxylase carboxyl transferase subunit alpha: accA (BAMF_2723); acetyl-CoA carboxylase carboxyl transferase subunit beta: accD (BAMF_2724); acetyl-CoA carboxylase biotin carboxyl carrier protein: RBAM018360 (BAMF_1931), accB (BAMF_2339).
* (S)-Methylmalonate semialdehyde => Propanoyl-CoA. (S)-Methylmalonate semialdehyde + CoA + NAD+ <=> Propanoyl-CoA + CO2 + NADH + H+ (R00935, EC 1.2.1.27). Catalysed by malonate-semialdehyde dehydrogenase (acetylating) / methylmalonate-semialdehyde dehydrogenase: mmsA.
* Succinate <=> Succinyl-CoA. ATP + Succinate + CoA <=> ADP + Orthophosphate + Succinyl-CoA (R00405, EC 6.2.1.5). Catalysed by succinyl-CoA synthetase alpha subunit: sucD (BAMF_1681); succinyl-CoA synthetase beta subunit: sucC (BAMF_1680).
* 2-Hydroxybutanoic acid <=> 2-Oxobutanoate. 2-Hydroxybutanoic acid + NAD+ <=> 2-Oxobutanoate + NADH + H+ (R01000, EC 1.1.1.27). Catalysed by L-lactate dehydrogenase: ldh (BAMF_0277).
* Glycerone phosphate => Methylglyoxal. Glycerone phosphate <=> Methylglyoxal + Orthophosphate (R01016, EC 4.2.3.3). Catalysed by methylglyoxal synthase: mgsA (BAMF_2148).
* Hydroxyacetone => Propane-1,2-diol. Propane-1,2-diol + NAD+ <=> Hydroxyacetone + NADH + H+ (R10717, EC 1.1.1.6). Catalysed by glycerol dehydrogenase: RBAM_005990 (BAMF_0498).
* (S)-Lactaldehyde <=> Methylglyoxal. (S)-Lactaldehyde + NADP+ <=> Methylglyoxal + NADPH + H+ (R02260, EC 1.1.1.283). Catalysed by methylglyoxal/glyoxal reductase: ytbE (BAMF_2708), yvgN (BAMF_3187).
* (S)-Lactaldehyde <=> Methylglyoxal. (S)-Lactaldehyde + NAD+ <=> Methylglyoxal + NADH + H+ (R10715, EC 1.1.1.6). Catalysed by glycerol dehydrogenase: RBAM_005990.

## Modules complete in this genome
* Methylcitrate cycle (M00982)
